Exchange and demand reactions in Ruminococcus sp. CAG:624 & UBA6407 & UBA4697 (metagenomic species pangenome msp_0752)
Subsystem of Gut microbiome atlas model msp_0752, a genome-scale metabolic model of Ruminococcus sp. CAG:624 & UBA6407 & UBA4697 (metagenomic species pangenome msp_0752). It holds 133 reactions.

Boundary reactions, boundary, both ways: Cl-; Cu2+; Mg; Ca2+; H2O; H2; Fe2+; fe3; L-Alanine; L-Arginine; L-Asparagine; L-Aspartate; L-Cysteine; L-Glutamate; L-Glutamine; L-Histidine; L-Isoleucine; L-Leucine; L-Lysine; L-Methionine; L-Phenylalanine; L-Threonine; L-Tryptophan; L-Tyrosine; L-Valine; Glycine; L-Proline; Mn2+; Co2+; Folate; H+; Zn2+; L-Serine.
Boundary reactions, boundary, closed by default: Sulfate; NH3; Nitrite; O2; H2S; Amylotriose; BIOT; Cytidine; Cytosine; D-Alanine; Deoxyguanosine; Deoxyinosine; Deoxyuridine; D-Serine; Glycerol; GSH; Guanine; Homocysteine; L-Inositol; Ornithine; PPi; XAN; 5'-Deoxyadenosine; BET; Citrate; Cys-Gly; Glycolaldehyde; Maltohexaose; Methanol; N-Acetyl-D-glucosamine; PM; Putrescine; Salicin; Sorbitol; Spermidine; Thiamin; TRHL; Ursin; Oxidized glutathione; Adenine; Nicotinamide; D-Glutamate; N-Acetyl-D-mannosamine; Siroheme; Menaquinone 7; 2-Demethylmenaquinone 8; Menaquinone 8; Ubiquinone-8; ABEE; Neu5Ac; Nicotinamide ribonucleotide; 1,2-Diacyl-sn-glycerol dioctadecanoyl; D-Mannitol; L-Fucose; Arabinan; Amylose; Melitose; H2O2; Sulfite.
Boundary reactions, boundary, leaves the system: Biomass; D-Lactate; Ethanol; Formate; Propionate; CO2; Acetate; Succinate; Acetaldehyde; Choline; Acetoacetate; Formaldehyde; Fumarate; indol; Isovaleric acid.
Boundary reactions, boundary, enters the system: Phosphate; D-Glucose; Adenosine; AMP; Deoxyadenosine; Deoxycytidine; D-Ribose; Heme; HYXN; Inosine; LACT; L-Arabinose; Maltose; Niacin; Pyridoxal; Riboflavin; Sucrose; Thymidine; Uracil; Uridine; PAN; D-Fructose; D-Mannose; beta D-Galactose; Starch; Melibiose.